One subsystem of Path2Models BMID000000140693, a genome-scale metabolic model of Roseiflexus sp. (strain RS-1): 4 reactions and 7 genes.
The model assigns no subsystems; reactions are grouped by the KEGG pathway of their KEGG reaction, so a group may be only a fragment of its pathway. Arrows are two-way because the pipeline did not curate directions.

reaction | equation | compartment | EC | gene rule | PMID
2,5-dioxopentanoate:NADP+ 5-oxidoreductase | H2O + NADP(+) + 2,5-dioxopentanoate ⇌ 2 H(+) + 2-oxoglutarate + NADPH | intracellular | 1.2.1.-, 1.2.1.26, 1.2.1.3 | RoseRS_0265 or RoseRS_0829 | -
L-Gulono-1,4-lactone lactonohydrolase | H2O + L-gulono-1,4-lactone ⇌ H(+) + L-gulonate | intracellular | 3.1.1.17, 3.1.1.25 | RoseRS_2498 or MetaCyc_GH5Z_2534_MONOMER | -
UDP-glucose:NAD+ 6-oxidoreductase | H2O + UDP-D-glucose(2-) + 2 NAD(+) ⇌ 3 H(+) + 2 NADH(2-) + UDP-alpha-D-glucuronate(3-) | intracellular | 1.1.1.22 | RoseRS_1617 or MetaCyc_GH5Z_1639_MONOMER or MetaCyc_GH5Z_2432_MONOMER | -
D-Glucuronolactone:NAD+ oxidoreductase | 3 H(+) + NADH(2-) + D-glucarate ⇌ D-glucurono-6,3-lactone + 2 H2O + NAD(+) | intracellular | 1.2.1.3 | RoseRS_0265 or RoseRS_0829 | -

Genes: RoseRS_1617, MetaCyc_GH5Z_1639_MONOMER, MetaCyc_GH5Z_2432_MONOMER, RoseRS_0265, RoseRS_0829, RoseRS_2498, MetaCyc_GH5Z_2534_MONOMER

Subsystem: Ascorbate and aldarate metabolism